Pathway: ABC transporters - Salmonella enterica subsp. enterica serovar Heidelberg SL476
KEGG pathway seh02010
Organism: Salmonella enterica subsp. enterica serovar Heidelberg SL476 (Prokaryotes > Bacteria > Enterobacteria > Salmonella)
Derived from the reference map by orthology, which does not show that the pathway is active here.
Class: Environmental Information Processing > Membrane transport

Interactions and regulation (reference wiring, genes placed by orthology):
* Sulfate/Thiosulfate is linked to the complex of cysA + cysW + cysT + cysP (relation type not given).
* Orthophosphate is linked to the complex of pstB + pstA + pstC + pstS (relation type not given).
* L-Lysine/L-Arginine/L-Ornithine is linked to the complex of SeHA_C2596 [argT] + hisQ + hisM + hisP (relation type not given).
* L-Glutamine is linked to the complex of glnQ + glnP + glnH (relation type not given).
* L-Histidine is linked to the complex of hisP + hisQ + hisM + SeHA_C2595 [hisJ] (relation type not given).
* Lipopolysaccharide is linked to the complex of SeHA_C0847 [wzt] + SeHA_C0846 [wzm] (relation type not given).
* L-Arginine is linked to the complex of artP + artQ + artM + artI + artJ/SeHA_C4769 [artJ] (relation type not given).
* L-Glutamate/L-Aspartate is linked to the complex of gltL + gltJ + gltK + gltI (relation type not given).
* Spermidine/Putrescine is linked to the complex of potA + SeHA_C1342 [potB] + SeHA_C1338 [potC] + SeHA_C1337 [potD] (relation type not given).
* Thiamine is linked to the complex of thiQ + thiP + thiB (relation type not given).
* Molybdate is linked to the complex of SeHA_C0905 [modF] + modC + modB + modA/SeHA_C3388 [modA] (relation type not given).
* L-Cystine is linked to the complex of SeHA_C2166 [tcyC] + SeHA_C2167 [tcyB] + fliY (relation type not given).
* Lipoprotein is linked to the complex of lolD + lolC/lolE (relation type not given).
* Putrescine is linked to the complex of potI + potG + SeHA_C1011 [potF] + potH (relation type not given).
* 2-Aminoethylphosphonate is linked to the complex of phnV + phnT + phnS + phnU (relation type not given).
* Lipopolysaccharide is linked to the complex of lptB + SeHA_C4884 [lptG] + SeHA_C4883 [lptF] (relation type not given).
* Heme is linked to the complex of ccmA + ccmB + SeHA_C2492 [ccmC]/SeHA_C4149 [ccmC] (relation type not given).
* Maltose/Maltodextrin is linked to the complex of malK + malG + malF + SeHA_C4571 [malE] (relation type not given).
* Betaine/Choline/L-Proline is linked to the complex of proV + SeHA_C2993 [proW] + SeHA_C2994 [proX] (relation type not given).
* Betaine/Choline/L-Proline is linked to the complex of SeHA_C1661 [opuA]/SeHA_C2397 [opuA] + SeHA_C1662 [opuBD] group (SeHA_C1662 [opuBD], SeHA_C1664 [opuBD], SeHA_C2396 [opuBD], SeHA_C2398 [opuBD]) + SeHA_C1663 [opuC]/SeHA_C2399 [opuC] (relation type not given).
* Galactose oligosaccharide/Cyclomaltodextrin/Maltodextrin is linked to malK (relation type not given).
* L-Valine/L-Leucine/L-Isoleucine is linked to the complex of livF + livG + livM + livH + livK/livJ (relation type not given).
* Mannitol/D-Sorbitol is linked to malK (relation type not given).
* D-Methionine is linked to the complex of metN/SeHA_C0619 [metN] + metI/SeHA_C0620 [metI] + metQ/SeHA_C0618 [metQ] (relation type not given).
* Oligopeptide is linked to the complex of oppF + oppD + oppC + oppB + mppA/SeHA_C1937 [oppA] (relation type not given).
* Dipeptide/Heme/5-Aminolevulinate is linked to the complex of SeHA_C3946 [dppF] + dppD + dppC + dppB + dppA (relation type not given).
* alpha,alpha-Trehalose/Maltose is linked to malK (relation type not given).
* Glutathione is linked to the complex of SeHA_C0978 [gsiA] + SeHA_C0981 [gsiD] + gsiC + SeHA_C0979 [gsiB] (relation type not given).
* Phospholipid is linked to the complex of SeHA_C3610 [mlaF] + SeHA_C3609 [mlaE] + ttg2D + SeHA_C3608 [mlaD] + SeHA_C3606 [mlaB] (relation type not given).
* Vitamin B12 is linked to the complex of SeHA_C1470 [btuD] + SeHA_C1468 [btuC] + SeHA_C0243 [btuF] (relation type not given).
* Coelichelin/Fe-enterobactin is linked to the complex of SeHA_C0706 [fepB] + SeHA_C0704 [fepD] + SeHA_C0702 [fepC] + SeHA_C0703 [fepG] (relation type not given).
* Fe(III)hydroxamate is linked to the complex of SeHA_C0226 [fhuD] + SeHA_C0227 [fhuB] + fhuC (relation type not given).
* Zinc cation is linked to the complex of znuC + znuB + znuA (relation type not given).
* Fe2+/Manganese is linked to the complex of SeHA_C3051 [sitB] + SeHA_C3053 [sitD] + SeHA_C3052 [sitC] + SeHA_C3050 [sitA] (relation type not given).
* Methyl beta-D-galactoside is linked to the complex of SeHA_C2424 [mglA] + SeHA_C2423 [mglC] + SeHA_C2425 [mglB] (relation type not given).
* AI-2/D-Ribose/D-Xylose is linked to the complex of rbsA + rbsC + rbsB (relation type not given).
* Cobalt ion is linked to the complex of cbiQ + cbiM + SeHA_C2242 [cbiO] + SeHA_C2244 [cbiN] (relation type not given).
* Nickel is linked to the complex of cbiQ + cbiM + SeHA_C2242 [cbiO] (relation type not given).
* AI-2 is linked to the complex of SeHA_C4405 [lsrA] + SeHA_C4407 [lsrD] + SeHA_C4406 [lsrC] + SeHA_C4408 [lsrB] (relation type not given).
* Biotin is linked to the complex of SeHA_C3310 [ecfT] + SeHA_C3311 [ecfA1] + SeHA_C3312 [ecfA2] (relation type not given).
* sn-Glycerol 3-phosphate is linked to the complex of SeHA_C3866 [ugpC] + SeHA_C3867 [ugpE] + ugpA + ugpB (relation type not given).

Genes:
* cysP (SeHA_C2704): sulfate/thiosulfate ABC transporter, periplasmic sulfate/thiosulfate-binding protein [K02048]
* SeHA_C4394: sulfate-binding protein [K23163]
* cysT (SeHA_C2703): sulfate ABC transporter, permease protein CysT [K02046]
* cysW (SeHA_C2702): sulfate ABC transporter, permease protein CysW [K02047]
* cysA (SeHA_C2701): sulfate/thiosulfate ABC transporter, ATP-binding protein [K02045; EC 7.3.2.3]
* modA (SeHA_C0908): molybdate ABC transporter, periplasmic molybdate-binding protein [K02020]
* SeHA_C3388: molybdenum ABC transporter, periplasmic molybdate-binding protein [K02020]
* modB (SeHA_C0909): molybdate ABC transporter, permease protein [K02018]
* modC (SeHA_C0910): molybdate ABC transporter, ATP-binding protein [K02017; EC 7.3.2.5]
* SeHA_C0905: putative molybdenum transport ATP-binding protein ModF [K05776]
* thiB (SeHA_C0114): thiamin/thiamin pyrophosphate ABC transporter, periplasmic thiamin/thiamin pyrophospate-binding protein [K02064]
* thiP (SeHA_C0113): thiamine/thiamine pyrophosphate ABC transporter, permease protein [K02063]
* thiQ (SeHA_C0112): thiamine ABC transporter, ATP-binding protein [K02062; EC 7.6.2.15]
* SeHA_C1337: spermidine/putrescine-binding periplasmic protein [K11069]
* SeHA_C1338: spermidine/putrescine ABC transporter membrane component [K11070]
* SeHA_C1342: spermidine/putrescine transport system permease protein PotB [K11071]
* potA (SeHA_C1343): spermidine/putrescine ABC transporter, ATP-binding protein [K11072; EC 7.6.2.11]
* SeHA_C1011: putrescine-binding periplasmic protein [K11073]
* potI (SeHA_C1014): putrescine ABC transporter, permease protein PotI [K11074]
* potH (SeHA_C1013): putrescine ABC transporter, permease protein PotH [K11075]
* potG (SeHA_C1012): putrescine ABC transporter, ATP-binding protein [K11076; EC 7.6.2.16]
* phnS (SeHA_C0531): 2-aminoethylphosphonate ABC transporter, 2-aminoethylphosphonate binding protein [K11081]
* phnV (SeHA_C0528): 2-aminoethylphosphonate ABC transport system, membrane component PhnV [K11082]
* phnU (SeHA_C0529): 2-aminoethylphosphonate ABC transporter, permease protein [K11083]
* phnT (SeHA_C0530): 2-aminoethylphosphonate ABC transport system, ATP-binding component PhnT [K11084]
* SeHA_C2994: glycine betaine-binding periplasmic protein [K02002]
* SeHA_C2993: glycine betaine/L-proline transport system permease protein ProW [K02001]
* proV (SeHA_C2992): glycine betaine/L-proline ABC transporter, ATP binding protein [K02000; EC 7.6.2.9]
* SeHA_C1663: substrate-binding region of ABC-type glycine betaine transport system [K05845]
* SeHA_C2399: amine ABC transporter, periplasmic amine-binding protein [K05845]
* SeHA_C1662: binding-protein-dependent transport systems inner membrane component [K05846]
* SeHA_C1664: binding-protein-dependent transport systems inner membrane component [K05846]
* SeHA_C2396: inner membrane ABC transporter permease protein YehW [K05846]
* SeHA_C2398: inner membrane ABC transporter permease protein YehY [K05846]
* SeHA_C1661: choline transport ATP-binding protein opuBA [K05847; EC 7.6.2.9]
* SeHA_C2397: glycine betaine/carnitine/choline transport ATP-binding protein opuCA [K05847; EC 7.6.2.9]
* SeHA_C4571: periplasmic maltose-binding protein [K10108]
* malF (SeHA_C4570): maltose/maltodextrin ABC transporter, permease protein MalF [K10109]
* malG (SeHA_C4569): maltose/maltodextrin ABC transporter, permease protein MalG [K10110]
* malK (SeHA_C4572): maltose/maltodextrin ABC transporter, ATP-binding protein MalK [K10111; EC 7.5.2.-]
* ttg2D (SeHA_C3607): toluene tolerance protein Ttg2D [K07323]
* SeHA_C3608: Mce family protein [K02067]
* SeHA_C3609: toluene ABC transporter, permease protein [K02066]
* SeHA_C3606: putative anti-sigma factor antagonist [K07122]
* SeHA_C3610: toluene ABC transporter, ATP-binding protein [K02065]
* rbsB (SeHA_C4217): ribose ABC transporter, periplasmic ribose-binding protein [K10439]
* rbsC (SeHA_C4216): ribose ABC transporter, permease protein [K10440]
* rbsA (SeHA_C4215): ribose ABC transporter, ATP-binding protein [K10441; EC 7.5.2.7]
* rbsD (SeHA_C4214): cytoplasmic D-ribose-binding protein RbsD [K06726; EC 5.4.99.62]
* SeHA_C2425: D-galactose-binding periplasmic protein [K10540]
* SeHA_C2423: galactoside transport system permease protein MglC [K10541]
* SeHA_C2424: galactose/methyl galactoside import ATP-binding protein MglA [K10542; EC 7.5.2.11]
* ugpB (SeHA_C3869): glycerol-3-phosphate-binding periplasmic protein precursor [K05813]
* ugpA (SeHA_C3868): sn-glycerol-3-phosphate transport system permease protein UgpA [K05814]
* SeHA_C3867: sn-glycerol 3-phosphate transport protein [K05815]
* SeHA_C3866: sn-glycerol-3-phosphate import ATP-binding protein UgpC [K05816; EC 7.6.2.10]
* pstS (SeHA_C4188): phosphate ABC transporter, periplasmic phosphate-binding protein PstS [K02040]
* pstC (SeHA_C4187): phosphate ABC transporter, permease protein PstC [K02037]
* pstA (SeHA_C4186): phosphate ABC transporter, permease protein PstA [K02038]
* pstB (SeHA_C4185): phosphate ABC transporter, ATP-binding protein [K02036; EC 7.3.2.1]
* SeHA_C2596: lysine-arginine-ornithine-binding periplasmic protein [K10013]
* hisM (SeHA_C2593): histidine ABC transporter, permease protein HisM [K10015]
* hisQ (SeHA_C2594): histidine ABC transporter, permease protein HisQ [K10016]
* hisP (SeHA_C2592): histidine ABC transporter, ATP-binding protein [K10017; EC 7.4.2.1]
* SeHA_C2595: putative lysine-arginine-ornithine-binding periplasmic protein [K10014]
* glnH (SeHA_C0957): glutamine ABC transporter, glutamine-binding periplasmic protein [K10036]
* glnP (SeHA_C0956): glutamine ABC transporter, permease protein [K10037]
* glnQ (SeHA_C0955): glutamine ABC transporter, ATP-binding protein [K10038; EC 7.4.2.1]
* artJ (SeHA_C1022): arginine ABC transporter, periplasmic arginine-binding protein ArtJ [K09996]
* SeHA_C4769: arginine-binding periplasmic protein 2 [K09996]
* artI (SeHA_C1025): arginine ABC transporter, periplasmic arginine-binding protein ArtI [K09997]
* artM (SeHA_C1023): arginine ABC transporter, permease protein ArtM [K09998]
* artQ (SeHA_C1024): arginine ABC transporter, permease protein ArtQ [K09999]
* artP (SeHA_C1026): arginine ABC transporter, ATP-binding protein [K10000; EC 7.4.2.1]
* gltI (SeHA_C0783): glutamate/aspartate ABC transporter, periplasmic glutamate/aspartate-binding protein [K10001]
* gltK (SeHA_C0780): glutamate/aspartate ABC transporter, permease protein GltK [K10002]
* gltJ (SeHA_C0781): glutamate/aspartate ABC transporter, permease protein GltJ [K10003]
* gltL (SeHA_C0779): glutamate/aspartate ABC transporter, ATP-binding protein [K10004; EC 7.4.2.1]
* fliY (SeHA_C2169): cystine-binding periplasmic protein [K02424]
* SeHA_C2167: L-cystine transport system permease protein TcyB [K10009]
* SeHA_C2166: putative ABC transporter, ATP-binding protein [K10010; EC 7.4.2.1]
* livK (SeHA_C3876): high-affinity branched-chain amino acid ABC transporter, periplasmic leucine-specific-binding protein LivK [K01999]
* livJ (SeHA_C3879): high-affinity branched-chain amino acid ABC transporter, periplasmic Leu/Ile/Val-binding protein LivJ [K01999]
* livH (SeHA_C3875): high-affinity branched-chain amino acid transport system permease protein livH [K01997]
* livM (SeHA_C3874): high-affinity branched-chain amino acid ABC transporter, permease protein LivM [K01998]
* livG (SeHA_C3873): high-affinity branched-chain amino acid ABC transporter, ATP-binding protein LivG [K01995]
* livF (SeHA_C3872): high-affinity branched-chain amino acid ABC transporter, ATP-binding protein LivF [K01996]
* SeHA_C0618: lipoprotein [K02073]
* metQ (SeHA_C0283): D-methionine ABC transporter, periplasmic D-methionine-binding lipoprotein [K02073]
* SeHA_C0620: ABC transporter integral membrane protein [K02072]
* metI (SeHA_C0284): D-methionine ABC transporter, permease protein [K02072]
* SeHA_C0619: methionine import ATP-binding protein MetN 2 [K02071]
* metN (SeHA_C0285): D-methionine ABC transporter, ATP-binding protein [K02071]
* SeHA_C1937: periplasmic oligopeptide-binding protein [K15580]
* mppA (SeHA_C1865): periplasmic murein peptide-binding protein [K15580]
* oppB (SeHA_C1936): oligopeptide ABC transporter, permease protein OppB [K15581]
* oppC (SeHA_C1935): oligopeptide ABC transporter, permease protein OppC [K15582]
* oppD (SeHA_C1934): oligopeptide ABC transporter, ATP-binding protein OppD [K15583]
* oppF (SeHA_C1933): oligopeptide ABC transporter, ATP-binding protein OppF [K10823]
* dppA (SeHA_C3950): dipeptide ABC transporter, periplasmic dipeptide-binding protein [K12368]
* dppB (SeHA_C3949): dipeptide ABC transporter, permease protein DppB [K12369]
* dppC (SeHA_C3948): dipeptide ABC transporter, permease protein DppC [K12370]
* dppD (SeHA_C3947): dipeptide ABC transporter, ATP-binding protein DppD [K12371]
* SeHA_C3946: dipeptide transport ATP-binding protein DppF [K12372]
* SeHA_C1878: peptide transport periplasmic protein SapA [K19226]
* sapB (SeHA_C1879): peptide ABC transporter, permease protein SapB [K19227]
* sapC (SeHA_C1880): peptide ABC transporter, permease protein SapC [K19228]
* sapD (SeHA_C1881): peptide ABC transporter, ATP-binding protein SapD [K19229]
* sapF (SeHA_C1882): peptide ABC transporter, ATP-binding protein SapF [K19230]
* SeHA_C0979: glutathione-binding protein GsiB [K13889]
* gsiC (SeHA_C0980): glutathione ABC transporter, permease protein [K13890]
* SeHA_C0981: glutathione transport system permease protein GsiD [K13891]
* SeHA_C0978: glutathione import ATP-binding protein GsiA [K13892]
* SeHA_C2453: bacterial extracellular solute-binding protein, family 5 [K13893]
* SeHA_C2454: inner membrane ABC transporter permease protein YejB [K13894]
* SeHA_C2455: inner membrane ABC transporter permease protein YejE [K13895]
* SeHA_C2456: glutathione import ATP-binding protein GsiA [K13896]
* SeHA_C0706: ABC superfamily [K23185]
* SeHA_C0704: ferric enterobactin transport system permease protein FepD [K23186]
* SeHA_C0703: ferric enterobactin transport system permease protein FepG [K23187]
* SeHA_C0702: ferric enterobactin transport ATP-binding protein FepC [K23188; EC 7.2.2.17, 7.2.2.-]
* SeHA_C0226: ferrichrome-binding periplasmic protein [K23227]
* SeHA_C0227: ferrichrome transport system permease protein FhuB [K23228]
* fhuC (SeHA_C0225): ferrichrome transport ATP-binding protein FhuC [K10829; EC 7.2.2.16]
* SeHA_C0243: cobalamin periplasmic binding protein [K06858]
* SeHA_C1468: vitamin B12 import system permease protein BtuC [K06073]
* SeHA_C1470: vitamin B12 import ATP-binding protein BtuD [K06074; EC 7.6.2.8]
* znuA (SeHA_C2105): zinc ABC transporter, periplasmic zinc-binding protein [K09815]
* znuB (SeHA_C2107): zinc uptake ABC transporter, permease protein ZnuB [K09816]
* znuC (SeHA_C2106): high-affinity zinc uptake ABC transporter, ATP-binding protein ZnuC [K09817; EC 7.2.2.20]
* SeHA_C3050: periplasmic chelated iron-binding protein YfeA [K11604]
* SeHA_C3052: chelated iron transport system membrane protein YfeC [K11605]
* SeHA_C3053: chelated iron transport system membrane protein YfeD [K11606]
* SeHA_C3051: chelated iron transport system membrane protein YfeB [K11607]
* SeHA_C2244: cobalt transport protein CbiN [K02009]
* cbiM (SeHA_C2245): cobalamin biosynthesis protein CbiM [K02007]
* cbiQ (SeHA_C2243): cobalt ABC transporter, permease protein CbiQ [K02008]
* SeHA_C2242: cobalt import ATP-binding protein CbiO [K02006]
* SeHA_C3310: ABC transporter permease protein [K16785]
* SeHA_C3311: ABC transporter, ATP-binding protein [K16786; EC 7.-.-.-]
* SeHA_C3312: putative ABC-type cobalt transport system, ATPase component [K16787; EC 7.-.-.-]
* SeHA_C4408: conserved hypothetical protein [K10555]
* SeHA_C4406: inner membrane ABC transporter permease protein YdeY [K10556]
* SeHA_C4407: inner membrane ABC transporter permease protein YdeZ [K10557]
* SeHA_C4405: putative ABC transporter ATP-binding protein ego [K10558]
* SeHA_C0846: O-antigen export system, permease protein [K09690]
* SeHA_C0847: ABC transporter domain protein [K09691; EC 7.5.2.14]
* lolC (SeHA_C1332): lipoprotein-releasing system transmembrane protein LolC [K09808]
* lolE (SeHA_C1334): lipoprotein releasing system, transmembrane protein LolE [K09808]
* lolD (SeHA_C1333): lipoprotein releasing system, ATP-binding protein [K09810; EC 7.6.2.-]
* ccmD (SeHA_C2491): heme exporter protein CcmD [K02196]
* ccmD (SeHA_C4148): heme exporter protein CcmD [K02196]
* SeHA_C2492: ABC superfamily [K02195]
* SeHA_C4149: ABC superfamily [K02195]
* ccmB (SeHA_C2493): heme exporter protein CcmB [K02194]
* ccmB (SeHA_C4150): heme exporter protein CcmB [K02194]
* ccmA (SeHA_C2494): heme ABC exporter, ATP-binding protein CcmA [K02193; EC 7.6.2.5]
* ccmA (SeHA_C4151): heme ABC exporter, ATP-binding protein CcmA [K02193; EC 7.6.2.5]
* SeHA_C4883: putative permease, YjgP/YjgQ family [K07091]
* SeHA_C4884: inner membrane protein YjgQ [K11720]
* lptB (SeHA_C3616): lipopolysaccharide ABC transporter, ATP-binding protein [K06861; EC 7.5.2.5]
* ftsX (SeHA_C3881): cell division protein FtsX [K09811]
* ftsE (SeHA_C3882): cell division ATP-binding protein FtsE [K09812]
* msbA (SeHA_C1082): lipid A export permease/ATP-binding protein MsbA [K11085; EC 7.5.2.6]
* SeHA_C0563: ABC transporter, ATP-binding protein [K18889]
* SeHA_C0564: ABC-type multidrug transporter, ATP-binding protein [K18890]
* SeHA_C2950: ATP binding cassette [K18895]
* SeHA_C2907: protein secretion ABC efflux system, permease and ATP-binding protein [K12541]
* SeHA_C4606: putative type-1 secretion protein [K12541]
* SeHA_C1055: ABC transporter, CydDC cysteine exporter (CydDC-E) family, permease/ATP-binding protein CydC [K16012]
* cydD (SeHA_C1056): ABC transporter, CydDC cysteine exporter (CydDC-E) family, permease/ATP-binding protein CydD [K16013]
* SeHA_C1040: macrolide export ATP-binding/permease protein MacB [K05685; EC 7.6.2.-]
* SeHA_C2503: ABC transporter ATP-binding protein YojI [K06159]
